One subsystem of AGORA2 Staphylococcus aureus A9754, a genome-scale metabolic model of Staphylococcus aureus A9754, version 2.01: 5 reactions and 3 genes.

1. beta-fructofuranosidase, EC 3.2.1.26
   H2O + Sucrose 6-phosphate => D-Fructose + D-Glucose 6-phosphate  (cytosol)

2. Alpha-Glucosidase, EC 3.2.1.20
   H2O + Maltose => 2 D-glucose  (cytosol)
   Genes: SKAG_RS07695

3. maltose-6-phosphate hydrolase, EC 3.2.1.122
   H2O + Maltose 6-phosphate => D-Glucose 6-phosphate + D-glucose  (cytosol)

4. maltose O-acetyltransferase, EC 2.3.1.79
   Acetyl-CoA + Maltose <=> Acetyl-maltose + CoA  (cytosol)
   Genes: SKAG_RS13160

5. trehalose-6-phosphate hydrolase, EC 3.2.1.93
   H2O + alpha,alpha-Trehalose 6-phosphate => D-Glucose 6-phosphate + D-glucose  (cytosol)
   Genes: SKAG_RS17955

Subsystem: Starch and sucrose metabolism